One subsystem of 2676754.3 (emmamglass/Gardnerella_Pangenome), a genome-scale metabolic model of Bifidobacteriaceae bacterium NR002: 13 reactions and 16 genes.
The model file names no subsystems; reactions are grouped by the subsystem or pathway that their identifiers have in BiGG, VMH, KEGG or MetaCyc, so a group may be only a fragment of its pathway.
Identifiers like gva:HMPREF0424_0185 are KEGG genes, often of other species, which seem to stand in for this genome's matching genes.

1. 6-phosphoglucose dehydrogenase, EC 1.1.1.49
   NADP + beta-D-Glucose 6-phosphate <=> NADPH + 6-phospho-D-glucono-1-5-lactone + H+  (cytosol)
   Genes: gva:HMPREF0424_0185

2. 6-Phosphogluconolactonase, EC 3.1.1.31
   H2O + 6-phospho-D-glucono-1-5-lactone <=> H+ + 6-Phospho-D-gluconate  (cytosol)
   Genes: gva:HMPREF0424_0183

3. Phosphogluconate Dehydrogenase (Decarboxylating), EC 1.1.1.351, 1.1.1.44
   6-Phospho-D-gluconate + NADP <=> NADPH + CO2 + D-Ribulose5-phosphate  (cytosol)
   Genes: snu:SPNA45_01674 or gva:HMPREF0424_0180

4. 5-phosphoribose isomerase, EC 5.3.1.6
   ribose-5-phosphate <=> D-Ribulose5-phosphate  (cytosol)
   Genes: gva:HMPREF0424_0296

5. Erythrose-4-Phosphate Epimerase, EC 5.1.3.1
   D-Ribulose5-phosphate <=> D-Xylulose5-phosphate  (cytosol)
   Genes: gva:HMPREF0424_0803

6. Transketolase, EC 2.2.1.1
   D-Xylulose5-phosphate + alpha-D-Ribose 5-phosphate <=> Glyceraldehyde3-phosphate + Sedoheptulose7-phosphate  (cytosol)
   Genes: apv:Apar_0129 or gva:HMPREF0424_0902

7. D-Fructose 6-phosphate:D-glyceraldehyde-3-phosphate glycolaldehyde transferase, EC 2.2.1.1
   D-Xylulose5-phosphate + D-Erythrose4-phosphate <=> Glyceraldehyde3-phosphate + 6-O-phosphonato-beta-D-fructofuranose  (cytosol)
   Genes: apv:Apar_0129 or gva:HMPREF0424_0902

8. Transaldolase, EC 2.2.1.2
   Glyceraldehyde3-phosphate + Sedoheptulose7-phosphate <=> D-fructose-6-phosphate + D-Erythrose4-phosphate  (cytosol)
   Genes: gva:HMPREF0424_0903

9. D-Xylulose 5-Phosphate D-Glyceraldehyde-3-Phosphate-Lyase (Adding Phosphate; Acetyl-Phosphate-Forming), EC 4.1.2.22, 4.1.2.9
   Phosphate + D-Xylulose5-phosphate => H2O + Glyceraldehyde3-phosphate + Acetylphosphate  (cytosol)
   Genes: gva:HMPREF0424_0625

10. Ribokinase, EC 2.7.1.15
   ATP + D-Ribose <=> ADP + H+ + ribose-5-phosphate  (cytosol)
   Genes: gvg:HMPREF0421_20202 or phau:PH4a_17015

11. 5-phosphoribose pyrophosphorylase, EC 2.7.6.1
   ATP + ribose-5-phosphate <=> AMP + H+ + PRPP  (cytosol)
   Genes: gva:HMPREF0424_1015 or gva:HMPREF0424_1175

12. Deoxyribokinase, EC 2.7.1.15
   deoxyribose-5-phosphate + ADP + H+ <=> Thyminose + ATP  (cytosol)
   Genes: gvg:HMPREF0421_20202 or phau:PH4a_17015

13. Phosphoglucomutase, EC 5.4.2.2, 5.4.2.7
   Ribose 1-phosphate <=> alpha-D-Ribose 5-phosphate  (cytosol)
   Genes: gvg:HMPREF0421_20388 or salx:SALLE_v1c03860

Genes: gva:HMPREF0424_0185, apv:Apar_0129, gva:HMPREF0424_0902, gvg:HMPREF0421_20202, phau:PH4a_17015, snu:SPNA45_01674, gva:HMPREF0424_0180, gva:HMPREF0424_1015, gva:HMPREF0424_1175, gvg:HMPREF0421_20388, salx:SALLE_v1c03860, gva:HMPREF0424_0625, gva:HMPREF0424_0183, gva:HMPREF0424_0296, gva:HMPREF0424_0803, gva:HMPREF0424_0903

Subsystem: Pentose phosphate pathway